Vitamins and Cofactor Biosynthesis in Fusobacterium mortiferum ATCC 9817
Subsystem of EMBL GEMs Fusobacterium mortiferum ATCC 9817, a genome-scale metabolic model of Fusobacterium mortiferum ATCC 9817. It holds 7 reactions and 5 genes.
The model file names no subsystems; reactions are grouped by the subsystem or pathway that their identifiers have in BiGG, VMH, KEGG or MetaCyc, so a group may be only a fragment of its pathway.

reaction | equation | compartment | EC | gene rule | PMID
ACPS: Acyl Carrier Protein Synthase | Coenzyme A + H2O → 2 H+ + Pantetheine 4'-phosphate + Adenosine 3',5'-bisphosphate | cytosol | 3.6.1.- | C4N19_RS00605 [WP_005883186_1] | -
HMPK2: Hydroxymethylpyrimidine kinase (CTP) | 4-Amino-5-hydroxymethyl-2-methylpyrimidine + CTP → 4-Amino-2-methyl-5-phosphomethylpyrimidine + CDP + H+ | cytosol | - | thiE [WP_005887463_1] | -
HMPK3: Hydroxymethylpyrimidine kinase (UTP) | 4-Amino-5-hydroxymethyl-2-methylpyrimidine + UTP → 4-Amino-2-methyl-5-phosphomethylpyrimidine + H+ + UDP | cytosol | - | thiE [WP_005887463_1] | -
HMPK4: Hydroxymethylpyrimidine kinase (GTP) | 4-Amino-5-hydroxymethyl-2-methylpyrimidine + GTP → 4-Amino-2-methyl-5-phosphomethylpyrimidine + GDP + H+ | cytosol | - | thiE [WP_005887463_1] | -
PPNCL: Phosphopantothenate-cysteine ligase | D-4'-Phosphopantothenate + CTP + L-Cysteine → N-((R)-4-Phosphopantothenoyl)-L-cysteine + CDP + H+ + Phosphate | cytosol | 6.3.2.5 | coaBC [WP_005887412_1] | -
CPPPGOAN2: Oxygen Independent coproporphyrinogen-III oxidase | 2 S-Adenosyl-L-methionine + Coproporphyrinogen III + 2 Nicotinamide adenine dinucleotide phosphate - reduced + 2 Ferredoxin (oxidized form 4:2) → 2 CO2 + 2 5'-Deoxyadenosine + 2 H+ + 2 L-Methionine + 2 Nicotinamide adenine dinucleotide phosphate + Protoporphyrinogen IX + 2 Ferredoxin (reduced form 4:2) | cytosol | - | hemW [WP_005884778_1] | -
MECDPDH4: 2C-methyl-D-erythritol 2,4 cyclodiphosphate dehydratase | 2-C-methyl-D-erythritol 2,4-cyclodiphosphate + H+ + Ferredoxin (reduced form 4:2) → 1-hydroxy-2-methyl-2-(E)-butenyl 4-diphosphate + H2O + Ferredoxin (oxidized form 4:2) | cytosol | - | ispG [WP_005883535_1] | -